One subsystem of CLIB215 (cdanielmachado/yeast_36_strains), a genome-scale metabolic model of Saccharomyces cerevisiae S288C: 10 reactions and 7 genes.
The model file names no subsystems; reactions are grouped by the subsystem or pathway that their identifiers have in BiGG, VMH, KEGG or MetaCyc, so a group may be only a fragment of its pathway.

- CoA + H2O -> 2 H+ + Pantetheine 4'-phosphate + Adenosine 3',5'-bisphosphate in the mitochondria. Acyl carrier protein synthase  mitochondrial (EC 3, 3.6.1.-), encoded by PPT2.
- ATP + H+ + Pantetheine 4'-phosphate -> Dephospho-CoA + Diphosphate in the mitochondria. Panthetheine phosphate adenylyltransferase (EC 2.7.7.3), no gene assigned.
- ATP + Dephospho-CoA -> ADP + CoA + H+ in the mitochondria. Dephospho CoA kinase  mitochondrial (EC 2.7.1.24), no gene assigned.
- Dethiobiotin + Sulfur <-> Biotin + 2 H+ in the cytosol. Biotin synthase (EC 2.8.1.6), encoded by BIO2.
- CoA + H2O -> 2 H+ + Pantetheine 4'-phosphate + Adenosine 3',5'-bisphosphate in the peroxisome/glyoxysome. CoA hydrolase  peroxisomal (EC 3, 3.6.1.-), encoded by PCD1. Closed in the default model.
- 2-Dehydropantoate + H+ + NADPH -> NADP+ + (R)-Pantoate in the mitochondria. 2 dehydropantoate 2 reductase  mitochondrial (EC 1.1.1.169), encoded by ILV5.
- N1 Acetylspermine + H2O + O2 -> N1-Acetylspermidine + 3 Aminopropanal + Hydrogen peroxide in the cytosol. Poylamine oxidase (EC 1.5.3.16), encoded by FMS1.
- N1-Acetylspermidine + H2O + O2 -> 3 Aminopropanal + N Acetylputrescine + Hydrogen peroxide in the cytosol. Polyamine oxidase, encoded by FMS1.
- 3 Aminopropanal + H2O + NAD+ -> Beta-Alanine + 2 H+ + NADH in the cytosol. Aldehyde dehydrogenase  3 aminopropanal  NAD (EC 1.2.1, 1.2.1.19, 1.2.1.3), encoded by ALD2 or ALD3.
- H2O + O2 + Spermine -> 3 Aminopropanal + Hydrogen peroxide + Spermidine in the cytosol. Poylamine oxidase (EC 1.5.3.16, 1.5.3.17), encoded by FMS1.

Subsystem: Pantothenate and CoA biosynthesis